Lactobacillus spicheri strain LP38 (Tjmoutinho/Lactobacillus): Atrazine degradation
Organism: Levilactobacillus spicheri
4 reactions and 3 genes.
The model file names no subsystems; reactions are grouped by the subsystem or pathway that their identifiers have in BiGG, VMH, KEGG or MetaCyc, so a group may be only a fragment of its pathway.

- H2O + H+ + Cyromazine <-> NH3 + N-Cyclopropylammeline in the cytosol. rxn04779 (EC 3.5.4.-), encoded by 216463_._3_._peg_._1289.
- H2O + H+ + N-Cyclopropylammeline <-> NH3 + N-Cyclopropylammelide in the cytosol. rxn04780 (EC 3.5.4.-), encoded by 216463_._3_._peg_._1289.
- H2O + H+ + N-Cyclopropylammelide <-> Cyanuric acid + Cyclopropylamine in the cytosol. rxn04781 (EC 3.5.4.-), encoded by 216463_._3_._peg_._1289.
- H2O + Biuret <-> NH3 + Allophanate in the cytosol. biuret amidohydrolase (EC 3.5.1.84), encoded by 216463_._3_._peg_._1304 or 216463_._3_._peg_._280.

Genes: 216463_._3_._peg_._1289, 216463_._3_._peg_._1304, 216463_._3_._peg_._280